De Novo Triacylglycerol Biosynthesis TG(20:3(8Z,11Z,14Z)/18:3(6Z,9Z,12Z)/20:5(5Z,8Z,11Z,14Z,17Z)) (SMP0035048, PW035950)

Organism: Homo sapiens
Category: Metabolic

Steps
1. NADH + Dihydroxyacetone phosphate + Hydrogen Ion => NAD + Glycerol 3-phosphate; enzyme: Glycerol-3-phosphate dehydrogenase [NAD(+)], cytoplasmic (GPD1)
2. Dihomo-gamma-Linolenoyl-CoA + Glycerol 3-phosphate => Coenzyme A + LPA(20:3(8Z,11Z,14Z)/0:0); enzyme: Glycerol-3-phosphate acyltransferase 1, mitochondrial (GPAM)
3. gamma-Linolenoyl-CoA + LPA(20:3(8Z,11Z,14Z)/0:0) => Coenzyme A + PA(20:3(8Z,11Z,14Z)/18:3(6Z,9Z,12Z)); enzyme: 1-acyl-sn-glycerol-3-phosphate acyltransferase alpha (AGPAT1)
4. Water + PA(20:3(8Z,11Z,14Z)/18:3(6Z,9Z,12Z)) => DG(20:3(8Z,11Z,14Z)/18:3(6Z,9Z,12Z)/0:0) + Phosphate; enzyme: Phosphatidate phosphatase LPIN1 (LPIN1)
5. DG(20:3(8Z,11Z,14Z)/18:3(6Z,9Z,12Z)/0:0) + Eicosapentaenoyl-CoA => TG(20:3(8Z,11Z,14Z)/18:3(6Z,9Z,12Z)/20:5(5Z,8Z,11Z,14Z,17Z)) + Coenzyme A; enzyme: Diacylglycerol O-acyltransferase 1 (DGAT1)

Linked pathways
Glycolysis via Dihydroxyacetone phosphate

Proteins
Glycerol-3-phosphate acyltransferase 1, mitochondrial (GPAM, Q9HCL2); Glycerol-3-phosphate dehydrogenase [NAD(+)], cytoplasmic (GPD1, P21695); 1-acyl-sn-glycerol-3-phosphate acyltransferase alpha (AGPAT1, Q99943); Diacylglycerol O-acyltransferase 1 (DGAT1, O75907); Phosphatidate phosphatase LPIN1 (LPIN1, Q14693)

Metabolites
Coenzyme A; DG(20:3(8Z,11Z,14Z)/18:3(6Z,9Z,12Z)/0:0); Dihomo-gamma-Linolenoyl-CoA; Dihydroxyacetone phosphate; Eicosapentaenoyl-CoA; Glycerol 3-phosphate; Hydrogen Ion; LPA(20:3(8Z,11Z,14Z)/0:0); NAD; NADH; PA(20:3(8Z,11Z,14Z)/18:3(6Z,9Z,12Z)); Phosphate; TG(20:3(8Z,11Z,14Z)/18:3(6Z,9Z,12Z)/20:5(5Z,8Z,11Z,14Z,17Z)); Water; gamma-Linolenoyl-CoA

Summary
A triglyceride (TG, triacylglycerol, TAG, or triacylglyceride) is an ester derived from glycerol and three fatty acids. Triglycerides are the main constituents of body fat in humans and other animals, as well as vegetable fat. They are also present in the blood to enable the bidirectional transference of adipose fat and blood glucose from the liver, and are a major component of human skin oils. (Wikipedia) De novo biosynthesis of triglycerides is also known as the phosphatidic acid pathway, and it is mainly associated with the liver and adipose tissue. All membrane-localized enzymes are coloured dark green in the image. First, dihydroxyacetone phosphate (or glycerone phosphate) from glycolysis is used by the cytosolic enzyme glycerol-3-phosphate dehydrogenase [NAD(+)] to synthesize sn-glycerol 3-phosphate. Second, the mitochondrial outer membrane enzyme glycerol-3-phosphate acyltransferase esterifies an acyl-group to the sn-1 position of sn-glycerol 3-phosphate to form 1-acyl-sn-glycerol 3-phosphate (lysophosphatidic acid or LPA). The next three steps are localized to the endoplasmic reticulum membrane. The enzyme 1-acyl-sn-glycerol-3-phosphate acyltransferase converts LPA into phosphatidic acid (1,2-diacyl-sn-glycerol 3-phosphate) by esterifying an acyl-group to the sn-2 position of the glycerol backbone. Next, magnesium-dependent phosphatidate phosphatase catalyzes the conversion of phosphatidic acid into diacylglycerol. Last, the enzyme diacylglycerol O-acyltransferase synthesizes triacylglycerol from diacylglycerol and a fatty acyl-CoA.

References
PMID 18238778, PMID 21873652, PMID 16214399, PMID 8944226, PMID 24549054, PMID 7772607, PMID 14702039, PMID 17974005